# Cardiolipin Biosynthesis CL(16:1(9Z)/18:0/16:1(9Z)/14:0) (SMP0209868)

Organism: Homo sapiens
Category: Metabolite Pathway / Metabolic

## Description
Cardiolipin (CL) is an important component of the inner mitochondrial membrane where it constitutes about 20% of the total lipid composition. It is essential for the optimal function of numerous enzymes that are involved in mitochondrial energy metabolism (Wikipedia). Cardiolipin biosynthesis occurs mainly in the mitochondria, but there also exists an alternative synthesis route for CDP-diacylglycerol that takes place in the endoplasmic reticulum. This second route may supplement this pathway. All membrane-localized enzymes are coloured dark green in the image. First, dihydroxyacetone phosphate (or glycerone phosphate) from glycolysis is used by the cytosolic enzyme glycerol-3-phosphate dehydrogenase [NAD(+)] to synthesize sn-glycerol 3-phosphate. Second, the mitochondrial outer membrane enzyme glycerol-3-phosphate acyltransferase esterifies an acyl-group to the sn-1 position of sn-glycerol 3-phosphate to form 1-acyl-sn-glycerol 3-phosphate (lysophosphatidic acid or LPA). Third, the enzyme 1-acyl-sn-glycerol-3-phosphate acyltransferase converts LPA into phosphatidic acid (PA or 1,2-diacyl-sn-glycerol 3-phosphate) by esterifying an acyl-group to the sn-2 position of the glycerol backbone. PA is then transferred to the inner mitochondrial membrane to continue cardiolipin synthesis. Fourth, magnesium-dependent phosphatidate cytidylyltransferase catalyzes the conversion of PA into CDP-diacylglycerol. Fifth, CDP-diacylglycerol--glycerol-3-phosphate 3-phosphatidyltransferase synthesizes phosphatidylglycerophosphate (PGP). Sixth, phosphatidylglycerophosphatase and protein-tyrosine phosphatase dephosphorylates PGP to form phosphatidylglycerol (PG). Last, cardiolipin synthase catalyzes the synthesis of cardiolipin by transferring a phosphatidyl group from a second CDP-diacylglycerol to PG. It requires a divalent metal cation cofactor.

## References
PMID 16678169, PMID 21173190, PMID 22409430, PMID 18238778, PMID 16460752, PMID 24549054, PMID 7772607, PMID 14702039, PMID 17974005